A KEGG organism pathway
Organism: Colletotrichum higginsianum (Eukaryotes > Fungi > Ascomycetes > Sordariomycetes)
Derived from the reference map by orthology, which does not show that the pathway is active here.
Only part of this genome's gene assignments is listed here. (part 11 of 11)

## Further reactions
* Protein N6,N6-dimethyl-L-lysine <=> Protein N6,N6,N6-trimethyl-L-lysine. S-Adenosyl-L-methionine + Protein N6,N6-dimethyl-L-lysine <=> S-Adenosyl-L-homocysteine + Protein N6,N6,N6-trimethyl-L-lysine (R04867, EC 2.1.1.354, 2.1.1.355, 2.1.1.359, 2.1.1.360). Catalysed by [histone H3]-lysine4 N-trimethyltransferase ASH1L: CH63R_09988; [histone H3]-lysine9 N-trimethyltransferase SUV39H: CH63R_00107; [histone H3]-lysine4 N-trimethyltransferase SETD1: CH63R_04383; [histone H3]-lysine79 N-trimethyltransferase: CH63R_02106; [histone H3]-lysine36 N-trimethyltransferase: CH63R_02703.
* Glutaminyl-tRNA <=> L-Glutamyl-tRNA(Gln). Glutaminyl-tRNA + L-Glutamate + Orthophosphate + ADP <=> L-Glutamyl-tRNA(Gln) + L-Glutamine + ATP + H2O (R03905, EC 6.3.5.7). Catalysed by aspartyl-tRNA(Asn)/glutamyl-tRNA(Gln) amidotransferase subunit A: CH63R_07342; aspartyl-tRNA(Asn)/glutamyl-tRNA(Gln) amidotransferase subunit B: CH63R_12121.
* 3-Hydroxyisovaleryl-CoA <=> 3-Methylcrotonyl-CoA. 3-Hydroxyisovaleryl-CoA <=> 3-Methylcrotonyl-CoA + H2O (R04137, EC 4.2.1.17). Catalysed by enoyl-CoA hydratase: CH63R_02202, CH63R_02957.
* Globoside <=> alpha-D-Galactosyl-(1->4)-beta-D-galactosyl-(1->4)-beta-D-glucosyl-(1<->1)-ceramide. alpha-D-Galactosyl-(1->4)-beta-D-galactosyl-(1->4)-beta-D-glucosyl-(1<->1)-ceramide + N-Acetyl-D-galactosamine <=> Globoside + H2O (R04184, EC 3.2.1.52). Catalysed by hexosaminidase: CH63R_00487, CH63R_10949, CH63R_13203.
* alpha-D-Galactosyl-(1->4)-beta-D-galactosyl-(1->4)-beta-D-glucosyl-(1<->1)-ceramide <=> Lactosylceramide. alpha-D-Galactosyl-(1->4)-beta-D-galactosyl-(1->4)-beta-D-glucosyl-(1<->1)-ceramide + H2O <=> D-Galactose + Lactosylceramide (R03618, EC 3.2.1.22). Catalysed by alpha-galactosidase: CH63R_03489, CH63R_03847, CH63R_05312, CH63R_06271.
* (2S,3S)-3-Hydroxy-2-methylbutanoyl-CoA <=> 2-Methylbut-2-enoyl-CoA. (2S,3S)-3-Hydroxy-2-methylbutanoyl-CoA <=> 2-Methylbut-2-enoyl-CoA + H2O (R04204, EC 4.2.1.17). Catalysed by enoyl-CoA hydratase: CH63R_02202, CH63R_02957.
* 2-Methylbut-2-enoyl-CoA <=> (S)-2-Methylbutanoyl-CoA. (S)-2-Methylbutanoyl-CoA + Acceptor <=> 2-Methylbut-2-enoyl-CoA + Reduced acceptor (R03172, EC 1.3.8.5, 1.3.8.7). Catalysed by acyl-CoA dehydrogenase: CH63R_04256, CH63R_12147; short-chain 2-methylacyl-CoA dehydrogenase: CH63R_13590.
* 2-Aminoethylphosphonate <=> CMP-2-aminoethylphosphonate. CTP + 2-Aminoethylphosphonate <=> Diphosphate + CMP-2-aminoethylphosphonate (R04247, EC 2.7.7.14). Catalysed by ethanolamine-phosphate cytidylyltransferase: CH63R_08518.
* CMP-2-aminoethylphosphonate <=> Diacylglyceryl-2-aminoethylphosphonate. CMP-2-aminoethylphosphonate + 1,2-Diacyl-sn-glycerol <=> CMP + Diacylglyceryl-2-aminoethylphosphonate (R04920, EC 2.7.8.1). Catalysed by ethanolaminephosphotransferase: CH63R_05917, CH63R_07494.
* trans-3-Hydroxy-L-proline <=> 1-Pyrroline-2-carboxylate. trans-3-Hydroxy-L-proline <=> 1-Pyrroline-2-carboxylate + H2O (R04374, EC 4.2.1.77). Catalysed by trans-L-3-hydroxyproline dehydratase: CH63R_12526.
* O-1-Alk-1-enyl-2-acyl-sn-glycero-3-phosphoethanolamine <=> 1-Alkenyl-2-acylglycerol. O-1-Alk-1-enyl-2-acyl-sn-glycero-3-phosphoethanolamine + CMP <=> 1-Alkenyl-2-acylglycerol + CDP-ethanolamine (R07384, EC 2.7.8.1). Catalysed by ethanolaminephosphotransferase: CH63R_05917, CH63R_07494.
* O-1-Alk-1-enyl-2-acyl-sn-glycero-3-phosphoethanolamine <=> 2-Acyl-1-(1-alkenyl)-sn-glycero-3-phosphate. O-1-Alk-1-enyl-2-acyl-sn-glycero-3-phosphoethanolamine + H2O <=> 2-Acyl-1-(1-alkenyl)-sn-glycero-3-phosphate + Ethanolamine (R07385, EC 3.1.4.4). Catalysed by phospholipase D1/2: CH63R_05027, CH63R_07807, CH63R_09139.
* N-Acetyl-D-galactosaminyl-(N-acetylneuraminyl)-D-galactosyl-D-glucosylceramide <=> GM3. N-Acetyl-D-galactosaminyl-(N-acetylneuraminyl)-D-galactosyl-D-glucosylceramide + H2O <=> GM3 + N-Acetyl-D-galactosamine (R04586, EC 3.2.1.52). Catalysed by hexosaminidase: CH63R_00487, CH63R_10949, CH63R_13203.
* 5-Hydroxyindoleacetaldehyde <=> 5-Hydroxyindoleacetate. 5-Hydroxyindoleacetaldehyde + NAD+ + H2O <=> 5-Hydroxyindoleacetate + H+ + NADH (R04903, EC 1.2.1.3). Catalysed by aldehyde dehydrogenase (NAD+): CH63R_08810, CH63R_10327, CH63R_10785, CH63R_11153, CH63R_13470.
* 5-Hydroxykynurenamine <=> 4,6-Dihydroxyquinoline. 5-Hydroxykynurenamine + H2O + Oxygen <=> 4,6-Dihydroxyquinoline + Ammonia + Hydrogen peroxide + H2O (R04908, EC 1.4.3.4). Catalysed by monoamine oxidase: CH63R_09695, CH63R_11521, CH63R_12415.
* 5-Hydroxykynurenamine <=> 5-Hydroxykynurenine. 5-Hydroxykynurenamine + CO2 <=> 5-Hydroxykynurenine (R04909, EC 4.1.1.28). Catalysed by aromatic-L-amino-acid/L-tryptophan decarboxylase: CH63R_04814.
* Se-Methyl-L-selenocysteine <=> Methaneselenol. Se-Methyl-L-selenocysteine + H2O <=> Pyruvate + Ammonia + Methaneselenol (R09366, EC 4.4.1.1). Catalysed by cystathionine gamma-lyase: CH63R_11651.
* L-Selenocysteine <=> L-Selenocystathionine. O-Phosphorylhomoserine + L-Selenocysteine <=> L-Selenocystathionine + Orthophosphate (R04944, EC 2.5.1.48). Catalysed by cystathionine gamma-synthase: CH63R_00764, CH63R_11888.
* L-Selenocystathionine <=> Selenohomocysteine. L-Selenocystathionine + H2O <=> Selenohomocysteine + Ammonia + Pyruvate (R04941, EC 4.4.1.13). Catalysed by cysteine-S-conjugate beta-lyase: CH63R_04520.
* Selenohomocysteine <=> L-Selenomethionine. Selenohomocysteine + 5-Methyltetrahydropteroyltri-L-glutamate <=> L-Selenomethionine + Tetrahydropteroyltri-L-glutamate (R09365, EC 2.1.1.14). Catalysed by 5-methyltetrahydropteroyltriglutamate--homocysteine methyltransferase: CH63R_00907.
* L-Selenomethionine <=> Methaneselenol. L-Selenomethionine + H2O <=> Methaneselenol + Ammonia + 2-Oxobutanoate (R04770, EC 4.4.1.1). Catalysed by cystathionine gamma-lyase: CH63R_11651.
* L-Selenomethionine <=> Selenomethionyl-tRNA(Met). ATP + L-Selenomethionine + tRNA(Met) <=> AMP + Diphosphate + Selenomethionyl-tRNA(Met) (R04773, EC 6.1.1.10). Catalysed by methionyl-tRNA synthetase: CH63R_03467, CH63R_04031.
* L-Selenocysteine <=> L-Selenocystathionine. O-Succinyl-L-homoserine + L-Selenocysteine <=> L-Selenocystathionine + Succinate (R04946, EC 2.5.1.48). Catalysed by cystathionine gamma-synthase: CH63R_00764, CH63R_11888.
* D-Urobilinogen <=> Bilirubin beta-diglucuronide. Bilirubin beta-diglucuronide + 2 H2O + 3 Reduced acceptor <=> D-Urobilinogen + 2 D-Glucuronate + 3 Acceptor (R04979, EC 3.2.1.31). Catalysed by beta-glucuronidase: CH63R_03934.
* GA2 <=> Lactosylceramide. GA2 + H2O <=> Lactosylceramide + N-Acetyl-D-galactosamine (R03492, EC 3.2.1.52). Catalysed by hexosaminidase: CH63R_00487, CH63R_10949, CH63R_13203.
* trans-3-Chloroacrylic acid <=> trans-3-Chloroallyl aldehyde. trans-3-Chloroallyl aldehyde + H2O <=> trans-3-Chloroacrylic acid + 2 H+ (R05237, EC 1.2.1.3). Catalysed by aldehyde dehydrogenase (NAD+): CH63R_08810, CH63R_10327, CH63R_10785, CH63R_11153, CH63R_13470.
* trans-3-Chloroallyl aldehyde <=> trans-3-Chloro-2-propene-1-ol. trans-3-Chloro-2-propene-1-ol + NAD+ <=> trans-3-Chloroallyl aldehyde + NADH + H+ (R05233, EC 1.1.1.1). Catalysed by S-(hydroxymethyl)glutathione dehydrogenase / alcohol dehydrogenase: CH63R_08725; alcohol dehydrogenase, propanol-preferring: CH63R_03405, CH63R_05009, CH63R_05411, CH63R_09922, CH63R_10061, CH63R_11441.
* cis-3-Chloroacrylic acid <=> cis-3-Chloroallyl aldehyde. cis-3-Chloroallyl aldehyde + H2O <=> cis-3-Chloroacrylic acid + 2 H+ (R05238, EC 1.2.1.3). Catalysed by aldehyde dehydrogenase (NAD+): CH63R_08810, CH63R_10327, CH63R_10785, CH63R_11153, CH63R_13470.
* cis-3-Chloroallyl aldehyde <=> cis-3-Chloro-2-propene-1-ol. cis-3-Chloro-2-propene-1-ol + NAD+ <=> cis-3-Chloroallyl aldehyde + NADH + H+ (R05234, EC 1.1.1.1). Catalysed by S-(hydroxymethyl)glutathione dehydrogenase / alcohol dehydrogenase: CH63R_08725; alcohol dehydrogenase, propanol-preferring: CH63R_03405, CH63R_05009, CH63R_05411, CH63R_09922, CH63R_10061, CH63R_11441.
* Chloroacetic acid <=> Chloroacetaldehyde. Chloroacetaldehyde + NAD+ + H2O <=> Chloroacetic acid + NADH + H+ (R05286, EC 1.2.1.3). Catalysed by aldehyde dehydrogenase (NAD+): CH63R_08810, CH63R_10327, CH63R_10785, CH63R_11153, CH63R_13470.
* Chloroacetic acid <=> Glycolate. Chloroacetic acid + H2O <=> Glycolate + Hydrochloric acid (R05287, EC 3.8.1.2). Catalysed by 2-haloacid dehalogenase: CH63R_01215, CH63R_09284, CH63R_10861, CH63R_12036.
* cis-2-Chloro-4-carboxymethylenebut-2-en-1,4-olide <=> 2-Chloromaleylacetate. cis-2-Chloro-4-carboxymethylenebut-2-en-1,4-olide + H2O <=> 2-Chloromaleylacetate (R05511, EC 3.1.1.45). Catalysed by carboxymethylenebutenolidase: CH63R_02303, CH63R_10203.
* 1-Phosphatidyl-1D-myo-inositol 3,5-bisphosphate <=> 1-Phosphatidyl-1D-myo-inositol 3-phosphate. ATP + 1-Phosphatidyl-1D-myo-inositol 3-phosphate <=> ADP + 1-Phosphatidyl-1D-myo-inositol 3,5-bisphosphate (R05802, EC 2.7.1.150). Catalysed by 1-phosphatidylinositol-3-phosphate 5-kinase: CH63R_05850.
* L-Allothreonine <=> Glycine. L-Allothreonine <=> Glycine + Acetaldehyde (R06171, EC 4.1.2.48). Catalysed by threonine aldolase: CH63R_00609, CH63R_01098.
* D-Arabitol <=> D-Ribulose. D-Arabitol + NAD+ <=> D-Ribulose + NADH + H+ (R07134, EC 1.1.1.250). Catalysed by D-arabinitol 2-dehydrogenase: CH63R_07424.
* D-Arabitol <=> D-Xylulose. D-Arabitol + NADP+ <=> D-Xylulose + NADPH + H+ (R07143, EC 1.1.1.287). Catalysed by D-arabinitol dehydrogenase (NADP+): CH63R_10122.
* D-Arabitol <=> D-Ribulose. D-Arabitol + NADP+ <=> D-Ribulose + NADPH + H+ (R07144, EC 1.1.1.287). Catalysed by D-arabinitol dehydrogenase (NADP+): CH63R_10122.
* D-Sorbitol <=> L-Sorbose. D-Sorbitol + NADP+ <=> L-Sorbose + NADPH + H+ (R07346, EC 1.1.1.289). Catalysed by sorbose reductase: CH63R_03138, CH63R_04126, CH63R_11374.
* 1-(1-Alkenyl)-sn-glycero-3-phosphoethanolamine <=> O-1-Alk-1-enyl-2-acyl-sn-glycero-3-phosphoethanolamine. O-1-Alk-1-enyl-2-acyl-sn-glycero-3-phosphoethanolamine + H2O <=> 1-(1-Alkenyl)-sn-glycero-3-phosphoethanolamine + Carboxylate (R07379, EC 3.1.1.4). Catalysed by TAG lipase / steryl ester hydrolase / phospholipase A2 / LPA acyltransferase: CH63R_06336; cytosolic phospholipase A2: CH63R_13709.
* (R)-Lipoate <=> Lipoyl-AMP. ATP + (R)-Lipoate <=> Diphosphate + Lipoyl-AMP (R07770, EC 6.3.1.20). Catalysed by lipoate---protein ligase: CH63R_10837.
* 4-Fluorocatechol <=> 3-Fluoro-cis,cis-muconate. 4-Fluorocatechol + Oxygen <=> 3-Fluoro-cis,cis-muconate (R08115, EC 1.13.11.1). Catalysed by catechol 1,2-dioxygenase: CH63R_02712, CH63R_10723, CH63R_10801.
* 4-Fluoromuconolactone <=> 2-Maleylacetate. 4-Fluoromuconolactone + H2O <=> 2-Maleylacetate + Hydrofluoric acid (R08121, EC 3.1.1.45). Catalysed by carboxymethylenebutenolidase: CH63R_02303, CH63R_10203.
* Phosphatidylinositol-3,4,5-trisphosphate <=> 1-Phosphatidyl-1D-myo-inositol 3,4-bisphosphate. Phosphatidylinositol-3,4,5-trisphosphate + H2O <=> 1-Phosphatidyl-1D-myo-inositol 3,4-bisphosphate + Orthophosphate (R09827, EC 3.1.3.36). Catalysed by inositol polyphosphate 5-phosphatase INPP5B/F: CH63R_13295; synaptojanin: CH63R_00975.
* 1D-chiro-Inositol <=> 1-Keto-D-chiro-inositol. 1D-chiro-Inositol + NAD+ <=> 1-Keto-D-chiro-inositol + NADH + H+ (R09951, EC 1.1.1.369). Catalysed by myo-inositol 2-dehydrogenase / D-chiro-inositol 1-dehydrogenase: CH63R_03209, CH63R_06099, CH63R_11140.
* Linamarin <=> Acetone cyanohydrin. Linamarin + H2O <=> Acetone cyanohydrin + beta-D-Glucose (R10040, EC 3.2.1.21). Catalysed by beta-glucosidase: CH63R_02654, CH63R_03396; beta-glucosidase: CH63R_00002, CH63R_00293, CH63R_00890, CH63R_01696, CH63R_03457, CH63R_04042, CH63R_05300, CH63R_05610, CH63R_05905, CH63R_06987, CH63R_07959, CH63R_08058, CH63R_08406, CH63R_09403, CH63R_09708, CH63R_10644, CH63R_11149, CH63R_12410, CH63R_13130, CH63R_13179, CH63R_13468, CH63R_13774, CH63R_13837.
* Nitroalkane <=> Nitrite. Nitroalkane + H2O + Oxygen <=> Aldehyde + Nitrite + Hydrogen peroxide (R10388, EC 1.7.3.1). Catalysed by nitroalkane oxidase: CH63R_08266.
* Nitroalkane <=> Nitrite. Nitroalkane + H2O + Oxygen <=> Ketone + Nitrite + Hydrogen peroxide (R10389, EC 1.7.3.1). Catalysed by nitroalkane oxidase: CH63R_08266.
* Propan-2-ol <=> Acetone. Propan-2-ol + NAD+ <=> Acetone + NADH + H+ (R10703, EC 1.1.1.-). Catalysed by alcohol dehydrogenase: CH63R_11155.
* L-Rhamnose <=> L-Rhamnono-1,4-lactone. L-Rhamnose + NADP+ <=> L-Rhamnono-1,4-lactone + NADPH + H+ (R10788, EC 1.1.1.377, 1.1.1.378). Catalysed by L-rhamnose 1-dehydrogenase: CH63R_09431.
* Very-long-chain (3R)-3-hydroxyacyl-CoA <=> Very-long-chain 3-oxoacyl-CoA. Very-long-chain (3R)-3-hydroxyacyl-CoA + NADP+ <=> Very-long-chain 3-oxoacyl-CoA + NADPH + H+ (R10826, EC 1.1.1.330). Catalysed by 17beta-estradiol 17-dehydrogenase / very-long-chain 3-oxoacyl-CoA reductase: CH63R_13892.
* Very-long-chain (3R)-3-hydroxyacyl-CoA <=> Very-long-chain trans-2,3-dehydroacyl-CoA. Very-long-chain (3R)-3-hydroxyacyl-CoA <=> Very-long-chain trans-2,3-dehydroacyl-CoA + H2O (R10827, EC 4.2.1.134). Catalysed by very-long-chain (3R)-3-hydroxyacyl-CoA dehydratase: CH63R_00275, CH63R_03084.
* L-Allothreonine <=> L-2-Amino-3-oxobutanoic acid. L-Allothreonine + NADP+ <=> L-2-Amino-3-oxobutanoic acid + NADPH + H+ (R10851, EC 1.1.1.381). Catalysed by 3-hydroxy acid dehydrogenase / malonic semialdehyde reductase: CH63R_07709.
* 1-Phosphatidyl-1D-myo-inositol 3,5-bisphosphate <=> 1-Phosphatidyl-1D-myo-inositol 5-phosphate. 1-Phosphatidyl-1D-myo-inositol 3,5-bisphosphate + H2O <=> 1-Phosphatidyl-1D-myo-inositol 5-phosphate + Orthophosphate (R10928, EC 3.1.3.95). Catalysed by myotubularin-related protein 6/7/8: CH63R_02795.
* (S)-2-Aminobutanoate <=> 2-Oxobutanoate. (S)-2-Aminobutanoate + 2-Oxoglutarate <=> 2-Oxobutanoate + L-Glutamate (R10991, EC 2.6.1.42). Catalysed by branched-chain amino acid aminotransferase: CH63R_08074, CH63R_08517, CH63R_09531, CH63R_09767, CH63R_11132, CH63R_14083.
* (S)-2-Aminobutanoate <=> gamma-L-Glutamyl-L-2-aminobutyrate. ATP + L-Glutamate + (S)-2-Aminobutanoate <=> ADP + Orthophosphate + gamma-L-Glutamyl-L-2-aminobutyrate (R10993, EC 6.3.2.2). Catalysed by glutamate---cysteine ligase catalytic subunit: CH63R_09188; glutamate---cysteine ligase regulatory subunit: CH63R_09324.
* gamma-L-Glutamyl-L-2-aminobutyrate <=> Ophthalmate. ATP + gamma-L-Glutamyl-L-2-aminobutyrate + Glycine <=> ADP + Orthophosphate + Ophthalmate (R10994, EC 6.3.2.3). Catalysed by glutathione synthase: CH63R_02665.
* L-Rhamnose <=> L-Rhamnono-1,4-lactone. L-Rhamnose + NAD+ <=> L-Rhamnono-1,4-lactone + NADH + H+ (R10995, EC 1.1.1.378). Catalysed by L-rhamnose 1-dehydrogenase: CH63R_09431.
* (R)-Lipoate <=> Enzyme N6-(lipoyl)lysine. ATP + (R)-Lipoate + [Lipoyl-carrier protein]-L-lysine <=> Protein N6-(lipoyl)lysine + AMP + Diphosphate (R11143, EC 6.3.1.20). Catalysed by lipoate---protein ligase: CH63R_10837.
* Isomaltose <=> D-Glucose. Isomaltose + H2O <=> alpha-D-Glucose + D-Glucose (R01718, EC 3.2.1.10). Catalysed by oligo-1,6-glucosidase: CH63R_02259, CH63R_08513.
* 1-Phosphatidyl-1D-myo-inositol 3,5-bisphosphate <=> 1-Phosphatidyl-1D-myo-inositol 3-phosphate. 1-Phosphatidyl-1D-myo-inositol 3,5-bisphosphate + H2O <=> 1-Phosphatidyl-1D-myo-inositol 3-phosphate + Orthophosphate (R12124, EC 3.1.3.-). Catalysed by phosphatidylinositol 3,5-bisphosphate 5-phosphatase: CH63R_07684.
* Polyprenol <=> Dolichol. Dolichol + NADP+ <=> Polyprenol + NADPH + H+ (R12299, EC 1.3.1.94). Catalysed by 3-oxo-5-alpha-steroid 4-dehydrogenase 3 / polyprenol reductase: CH63R_02744.
* Dolichal <=> ditrans,polycis-Polyprenal. Dolichal + NADP+ <=> ditrans,polycis-Polyprenal + NADPH + H+ (R13444, EC 1.3.1.94). Catalysed by 3-oxo-5-alpha-steroid 4-dehydrogenase 3 / polyprenol reductase: CH63R_02744.
* (R)-Lipoate <=> Lipoylprotein. ATP + (R)-Lipoate + Glycine cleavage system H <=> Lipoylprotein + AMP + Diphosphate (R12433, EC 6.3.1.20). Catalysed by lipoate---protein ligase: CH63R_10837.
* Dihydrolipoate <=> Dihydrolipoyl-AMP. ATP + Dihydrolipoate <=> Dihydrolipoyl-AMP + Diphosphate (R12434). Catalysed by lipoate---protein ligase: CH63R_10837.
* C22972 <=> C22966 + Hexadecanoic acid. C22972 + H2O <=> C22966 + Hexadecanoic acid (R12687, EC 3.-.-.-). Catalysed by GPI inositol-deacylase: CH63R_04517.
* Daidzin <=> Daidzein. Daidzin + H2O <=> Daidzein + beta-D-Glucose (R13051, EC 3.2.1.21). Catalysed by beta-glucosidase: CH63R_00002, CH63R_00293, CH63R_00890, CH63R_01696, CH63R_03457, CH63R_04042, CH63R_05300, CH63R_05610, CH63R_05905, CH63R_06987, CH63R_07959, CH63R_08058, CH63R_08406, CH63R_09403, CH63R_09708, CH63R_10644, CH63R_11149, CH63R_12410, CH63R_13130, CH63R_13179, CH63R_13468, CH63R_13774, CH63R_13837.
* beta-D-Fructose 2,6-bisphosphate <=> D-Fructose 6-phosphate. ATP + D-Fructose 6-phosphate <=> ADP + beta-D-Fructose 2,6-bisphosphate (R13202, EC 2.7.1.105). Catalysed by 6-phosphofructo-2-kinase: CH63R_12717.
* (GlcN)1 (Man)4 (EtN)1 (P)1 (protein)1 (Cer)1 (Ino-P)1 <=> (GlcN)1 (Man)5 (EtN)1 (P)1 (protein)1 (Cer)1 (Ino-P)1. GDP-D-mannose + G13356 <=> GDP + G13357 (R13393, EC 2.4.1.-). Catalysed by alpha1,3-mannosyltransferase: CH63R_00955.
* Acyl-[acyl-carrier protein] + Malonyl-[acyl-carrier protein] <=> 3-Oxoacyl-[acyl-carrier protein] + CO2 + Acyl-carrier protein (R02768, EC 2.3.1.179). Catalysed by 3-oxoacyl-[acyl-carrier-protein] synthase II: CH63R_02710.

## Other genes on the map
* CH63R_13644: Cytochrome b-c1 complex subunit Rieske, mitochondrial [K00411; EC 7.1.1.8]
* CH63R_00800: ubiquinol-cytochrome c reductase cytochrome c1 subunit [K00413]
* CH63R_12672: Peptidase M16 inactive domain-containing protein [K00415]
* CH63R_08184: ubiquinol-cytochrome c reductase subunit 6 [K00416]
* CH63R_08708: ubiquinol-cytochrome c reductase subunit 7 [K00417]
* CH63R_08719: ubiquinol-cytochrome c reductase subunit 8 [K00418]
* CH63R_03565: Acyl-CoA desaturase [K00507; EC 1.14.19.1]
* CH63R_04601: Acyl-CoA desaturase [K00507; EC 1.14.19.1]
* CH63R_02929: Plasma membrane ATPase [K01535; EC 7.1.2.1]
* CH63R_12646: Plasma membrane ATPase [K01535; EC 7.1.2.1]
* CH63R_11694: F-type H+-transporting ATP synthase subunit e [K01549]
* CH63R_00427: F-type H+-transporting ATPase subunit b [K02127]
* CH63R_01351: F-type H+-transporting ATPase subunit c [K02128]
* CH63R_11364: F-type H+-transporting ATPase subunit alpha [K02132]
* CH63R_12678: ATP synthase subunit beta [K02133; EC 7.1.2.2]
* CH63R_03116: F-type H+-transporting ATPase subunit delta [K02134]
* CH63R_10263: F-type H+-transporting ATPase subunit epsilon [K02135]
* CH63R_00492: F-type H+-transporting ATPase subunit gamma [K02136]
* CH63R_12762: F-type H+-transporting ATPase subunit O [K02137]
* CH63R_09869: F-type H+-transporting ATPase subunit d [K02138]
* CH63R_04931: F-type H+-transporting ATPase subunit f [K02139]
* CH63R_05707: F-type H+-transporting ATPase subunit g [K02140]
* CH63R_00605: F-type H+-transporting ATPase subunit h [K02141]
* CH63R_07044: F-type H+-transporting ATPase subunit j [K02142]
* CH63R_13612: F-type H+-transporting ATPase subunit k [K02143]
* CH63R_11805: V-type H+-transporting ATPase subunit H [K02144]
* CH63R_04161: Vacuolar ATP synthase catalytic subunit a [K02145; EC 7.1.2.2]
* CH63R_10921: V-type H+-transporting ATPase subunit d [K02146]
* CH63R_10362: V-type H+-transporting ATPase subunit B [K02147]
* CH63R_01129: V-type H+-transporting ATPase subunit C [K02148]
* CH63R_07692: V-type H+-transporting ATPase subunit D [K02149]
* CH63R_07542: V-type H+-transporting ATPase subunit E [K02150]
* CH63R_07864: V-type H+-transporting ATPase subunit F [K02151]
* CH63R_09423: V-type H+-transporting ATPase subunit G [K02152]
* CH63R_04527: V-type H+-transporting ATPase subunit e [K02153]
* CH63R_10389: V-type H+-transporting ATPase subunit a [K02154]
* CH63R_02293: V-type H+-transporting ATPase 16kDa proteolipid subunit [K02155]
* CH63R_07589: V-type H+-transporting ATPase 16kDa proteolipid subunit [K02155]
* CH63R_08738: V-type H+-transporting ATPase 16kDa proteolipid subunit [K02155]
* CH63R_00407: cytochrome c oxidase assembly protein subunit 17 [K02260]
* CH63R_12681: cytochrome c oxidase subunit 4 [K02263]
* CH63R_04117: cytochrome c oxidase subunit 5a [K02264]
* CH63R_01826: cytochrome c oxidase subunit 5b [K02265]
* CH63R_09972: cytochrome c oxidase subunit 6a [K02266]
* CH63R_10126: cytochrome c oxidase subunit 6b [K02267]
* CH63R_09435: cytochrome c oxidase subunit 7 [K02269]
* CH63R_10706: cytochrome c oxidase subunit 7c [K02272]
* CH63R_07119: RbsD/FucU transporter [K02431; EC 5.1.3.29]
* CH63R_03742: Glucosamine-6-phosphate isomerase [K02564; EC 3.5.99.6]
* CH63R_08063: Glucosamine-6-phosphate isomerase [K02564; EC 3.5.99.6]
* CH63R_07524: MFS transporter, PAT family, solute carrier family 33 (acetyl-CoA transportor), member 1 [K03372; EC 2.3.1.-]
* CH63R_04808: V-type H+-transporting ATPase 21kDa proteolipid subunit [K03661]
* CH63R_01967: Alternative nadh-dehydrogenase [K03885; EC 1.6.5.9]
* CH63R_04935: Alternative nadh dehydrogenase [K03885; EC 1.6.5.9]
* CH63R_05583: Pyridine nucleotide-disulfide [K03885; EC 1.6.5.9]
* CH63R_04932: NADH dehydrogenase (ubiquinone) Fe-S protein 4 [K03937]
* CH63R_12974: NADH dehydrogenase (ubiquinone) Fe-S protein 5 [K03938]
* CH63R_02497: NADH dehydrogenase (ubiquinone) Fe-S protein 6 [K03939]
* CH63R_09875: NADH dehydrogenase (ubiquinone) 1 alpha subcomplex subunit 2 [K03946]
* CH63R_04531: NADH dehydrogenase (ubiquinone) 1 alpha subcomplex subunit 5 [K03949]
* CH63R_02351: NADH dehydrogenase (ubiquinone) 1 alpha subcomplex subunit 6 [K03950]
* CH63R_07064: NADH dehydrogenase (ubiquinone) 1 alpha subcomplex subunit 8 [K03952]
* CH63R_11916: NADH dehydrogenase (ubiquinone) 1 alpha subcomplex subunit 9 [K03953]
* CH63R_01747: NADH dehydrogenase (ubiquinone) 1 alpha/beta subcomplex 1, acyl-carrier protein [K03955]
* CH63R_02695: NADH dehydrogenase (ubiquinone) 1 beta subcomplex subunit 3 [K03959]
* CH63R_08586: NADH dehydrogenase (ubiquinone) 1 beta subcomplex subunit 7 [K03963]
* CH63R_11091: NADH dehydrogenase (ubiquinone) 1 beta subcomplex subunit 8 [K03964]
* CH63R_11881: NADH dehydrogenase (ubiquinone) 1 beta subcomplex subunit 9 [K03965]
* CH63R_11914: GPI-anchor transamidase subunit GAA1 [K05289]
* CH63R_13970: GPI-anchor transamidase subunit K [K05290]
* CH63R_06334: GPI-anchor transamidase subunit S [K05291]
* CH63R_08641: GPI-anchor transamidase subunit T [K05292]
* CH63R_05650: GPI-anchor transamidase subunit U [K05293]
* CH63R_00695: Mannan polymerase complexes mnn9 subunit [K05529; EC 2.4.1.232]
* CH63R_00513: Galactosyl transferase GMA12/MNN10 family protein [K05531; EC 2.4.1.-]
* CH63R_10072: Galactosyl transferase GMA12/MNN10 family protein [K05532; EC 2.4.1.-]
* CH63R_11351: Alpha-1,2-mannosyltransferase [K05535; EC 2.4.1.-]
* CH63R_12792: cytochrome c [K08738]
* CH63R_11053: Fatty acid desaturase [K10256; EC 1.14.19.6, 1.14.19.22]
* CH63R_08458: L-ornithine 5-monooxygenase [K10531; EC 1.14.13.195, 1.14.13.196]
* CH63R_01734: NADH dehydrogenase (ubiquinone) 1 alpha subcomplex subunit 13 [K11353]
* CH63R_12610: 6-phosphofructo-2-kinase [K19029; EC 2.7.1.105, 3.1.3.46]
* CH63R_04236: 6-phosphofructo-2-kinase [K19030; EC 2.7.1.105, 3.1.3.46]
* CH63R_06267: Phosphorylcholine phosphatase [K21830; EC 3.1.3.75]
* CH63R_11134: trehalose 6-phosphate synthase complex regulatory subunit [K22337]
* CH63R_12552: fatty acid desaturase [K22993; EC 1.14.19.6, 1.14.19.-]
* CH63R_05744: membrane-bound O-acyltransferase GUP1_2 [K25162]

This pathway is Metabolic pathways - Colletotrichum higginsianum.
KEGG pathway chig01100

## Modules complete in this genome
* Valine/isoleucine biosynthesis, pyruvate => valine / 2-oxobutanoate => isoleucine (M00019)
* Serine biosynthesis, glycerate-3P => serine (M00020)
* Shikimate pathway, phosphoenolpyruvate + erythrose-4P => chorismate (M00022)
* Tryptophan biosynthesis, chorismate => tryptophan (M00023)
* Phenylalanine biosynthesis, chorismate => phenylpyruvate => phenylalanine (M00024)
* Tyrosine biosynthesis, chorismate => HPP => tyrosine (M00025)
* GABA (gamma-Aminobutyrate) shunt (M00027)
* C10-C20 isoprenoid biosynthesis, non-plant eukaryotes (M00367)
* Histidine biosynthesis, PRPP => histidine (M00026)
* Ornithine biosynthesis, glutamate => ornithine (M00028)
* Lysine biosynthesis, AAA pathway, 2-oxoglutarate => 2-aminoadipate => lysine (M00030)
* Methionine degradation (M00035)
* Ubiquinone biosynthesis, eukaryotes, 4-hydroxybenzoate + polyprenyl-PP => ubiquinone (M00128)
* De novo purine biosynthesis, PRPP + glutamine => IMP (M00048)
* Adenine ribonucleotide biosynthesis, IMP => ADP,ATP (M00049)
* Pyrimidine ribonucleotide biosynthesis, UMP => UDP/UTP,CDP/CTP (M00052)
* Polyamine biosynthesis, arginine => ornithine => putrescine (M00134)
* Formaldehyde assimilation, xylulose monophosphate pathway (M00344)
* Deoxyribonucleotide biosynthesis, ADP/GDP/CDP/UDP => dATP/dGTP/dCTP/dUTP (M00053)
* Methionine salvage pathway (M00034)
* Leucine degradation, leucine => acetoacetate + acetyl-CoA (M00036)
* beta-Oxidation, acyl-CoA synthesis (M00086)
* C1-unit interconversion, eukaryotes (M00141)
* Cysteine biosynthesis, homocysteine + serine => cysteine (M00338)
* Tyrosine degradation, tyrosine => homogentisate (M00044)
* NADH dehydrogenase (ubiquinone) Fe-S protein/flavoprotein complex, mitochondria (M00143)
* Succinate dehydrogenase (ubiquinone) (M00148)
* Citrate cycle, first carbon oxidation, oxaloacetate => 2-oxoglutarate (M00010)
* Citrate cycle, second carbon oxidation, 2-oxoglutarate => oxaloacetate (M00011)
* Glyoxylate cycle (M00012)
* Glycolysis, core module involving three-carbon compounds (M00002)
* Gluconeogenesis, oxaloacetate => fructose-6P (M00003)
* PRPP biosynthesis, ribose-5P => PRPP (M00005)
* Lysine biosynthesis, 2-oxoglutarate => 2-oxoadipate (M00433)
* Glycolysis (Embden-Meyerhof pathway), glucose => pyruvate (M00001)
* Glutathione biosynthesis, glutamate => glutathione (M00118)
* Fatty acid elongation in endoplasmic reticulum (M00415)
* Pentose phosphate pathway, non-oxidative phase, fructose-6P => ribose-5P (M00007)
* Citrate cycle (TCA cycle, Krebs cycle) (M00009)
* Ergocalciferol biosynthesis, FPP => ergosterol/ergocalciferol (M00102)
* Malonate semialdehyde pathway, propanoyl-CoA => acetyl-CoA (M00013)
* Proline biosynthesis, glutamate => proline (M00015)
* Methionine biosynthesis, aspartate => homoserine => methionine (M00017)
* Threonine biosynthesis, aspartate => homoserine => threonine (M00018)
* Biotin biosynthesis, pimeloyl-ACP/CoA => biotin (M00123)
* C5 isoprenoid biosynthesis, mevalonate pathway (M00095)
* Lycopene biosynthesis, geranylgeranyl-PP => lycopene (M00097)
* Acylglycerol degradation (M00098)
* Sphingosine biosynthesis (M00099)
* Sphingosine degradation (M00100)
* Assimilatory sulfate reduction, sulfate => H2S (M00176)
* UDP-Glc biosynthesis, Glc => UDP-Glc (M00549)
* Glycine cleavage system (M00621)
* Galacturonate degradation, fungi, galacturonate => glycerol (M00630)
* Galactose degradation, Leloir pathway, galactose => alpha-D-glucose-1P (M00632)
* Assimilatory nitrate reduction, nitrate => ammonia (M00531)
* UDP-Gal biosynthesis, Gal => UDP-Gal (M00554)
* N-glycosylation by oligosaccharyltransferase (M00072)
* N-glycan precursor trimming (M00073)
* Isoleucine biosynthesis, threonine => 2-oxobutanoate => isoleucine (M00570)
* Leucine biosynthesis, 2-oxoisovalerate => 2-oxoisocaproate (M00432)
* Pectin degradation (M00081)
* Fatty acid biosynthesis, initiation (M00082)
* Fatty acid biosynthesis, elongation (M00083)
* Pyruvate oxidation, pyruvate => acetyl-CoA (M00307)
* Triacylglycerol biosynthesis (M00089)
* Phosphatidylethanolamine (PE) biosynthesis, ethanolamine => PE (M00092)
* Phosphatidylethanolamine (PE) biosynthesis, PA => PS => PE (M00093)
* Ceramide biosynthesis (M00094)
* Heme biosynthesis, animals and fungi, glycine => heme (M00868)
* Arginine biosynthesis, ornithine => arginine (M00844)
* Glycogen degradation, glycogen => glucose-6P (M00855)
* Glycogen biosynthesis, glucose-1P => glycogen/starch (M00854)
* Lipoic acid biosynthesis, eukaryotes, octanoyl-ACP => dihydrolipoyl-H (M00882)
* Molybdenum cofactor biosynthesis, GTP => molybdenum cofactor (M00880)
* UDP-GlcNAc biosynthesis, eukaryotes, Fru-6P => UDP-GlcNAc (M00892)
* Pyrimidine deoxyribonucleotide biosynthesis, UDP => dTTP (M00938)
* NAD biosynthesis, tryptophan => quinolinate => NAD (M00912)
* Pyridoxal phosphate biosynthesis, R5P + glyceraldehyde-3P + glutamine => pyridoxal-P (M00916)
* Ergothioneine biosynthesis, fungi, histidine => ergothioneine (M01061)
* Ferricrocin biosynthesis, ornithine => ferricrocin (M01070)
* UDP-Galf biosynthesis, UDP-Glc => UDP-Galf (M01004)
* GDP-Man biosynthesis, Man => GDP-Man (M01015)
* GDP-Man biosynthesis, Fru-6P => GDP-Man (M01000)
* Neurosporaxanthin biosynthesis, fungi, lycopene => neurosporaxanthin (M01042)

## Related pathways
* Glycolysis / Gluconeogenesis; Citrate cycle (TCA cycle); Pentose phosphate pathway; Pentose and glucuronate interconversions; Fructose and mannose metabolism; Galactose metabolism; Ascorbate and aldarate metabolism; Fatty acid biosynthesis; Fatty acid elongation; Fatty acid degradation; Cutin, suberine and wax biosynthesis; Steroid biosynthesis; Ubiquinone and other terpenoid-quinone biosynthesis; Oxidative phosphorylation; Arginine biosynthesis; Purine metabolism; Caffeine metabolism; Pyrimidine metabolism; Alanine, aspartate and glutamate metabolism; Aflatoxin biosynthesis; Glycine, serine and threonine metabolism; Monobactam biosynthesis; Cysteine and methionine metabolism; Valine, leucine and isoleucine degradation; Valine, leucine and isoleucine biosynthesis; Lysine biosynthesis; Lysine degradation; Arginine and proline metabolism; Carbapenem biosynthesis; Histidine metabolism; Tyrosine metabolism; Phenylalanine metabolism; Tryptophan metabolism; Phenylalanine, tyrosine and tryptophan biosynthesis; Indole diterpene alkaloid biosynthesis; beta-Alanine metabolism; Taurine and hypotaurine metabolism; Phosphonate and phosphinate metabolism; Selenocompound metabolism; Cyanoamino acid metabolism; D-Amino acid metabolism; Glutathione metabolism; Starch and sucrose metabolism; N-Glycan biosynthesis; Other glycan degradation; Various types of N-glycan biosynthesis; Other types of O-glycan biosynthesis; Mannose type O-glycan biosynthesis; Amino sugar and nucleotide sugar metabolism; Glycosaminoglycan degradation; Biosynthesis of various nucleotide sugars; Glycerolipid metabolism; Inositol phosphate metabolism; Glycosylphosphatidylinositol (GPI)-anchor biosynthesis; Glycerophospholipid metabolism; Ether lipid metabolism; Arachidonic acid metabolism; Linoleic acid metabolism; alpha-Linolenic acid metabolism; Sphingolipid metabolism; Glycosphingolipid biosynthesis - globo and isoglobo series; Glycosphingolipid biosynthesis - ganglio series; Pyruvate metabolism; Glyoxylate and dicarboxylate metabolism; Propanoate metabolism; Butanoate metabolism; C5-Branched dibasic acid metabolism; One carbon pool by folate; Methane metabolism; Carbon fixation by Calvin cycle; Thiamine metabolism; Riboflavin metabolism; Vitamin B6 metabolism; Nicotinate and nicotinamide metabolism; Pantothenate and CoA biosynthesis; Biotin metabolism; Lipoic acid metabolism; Folate biosynthesis; Atrazine degradation; Porphyrin metabolism; Terpenoid backbone biosynthesis; Diterpenoid biosynthesis; Carotenoid biosynthesis; Sesquiterpenoid and triterpenoid biosynthesis; Nitrogen metabolism; Sulfur metabolism; Biosynthesis of various plant secondary metabolites; Biosynthesis of unsaturated fatty acids
